modelKMX_Inulinase (edkerk/pcSecYeastSpecies): Reactions with no subsystem (part 20 of 106)
Organism: an organism or community that the file does not name
17131 reactions and 738 genes.

3993. KLMA 20008 OG M1 M9 cycle accumulation
   KLMA_20008_OG_M1_M9_misf → KLMA_20008_OG_M1_M9_misf2  (endoplasmic reticulum)

3994. KLMA 20008 OG M1 M8 GLNG Golgi N linked glycosylation I sec Och1p complex
   3 GDP-alpha-D-mannose[Golgi] + KLMA 20008 OG M1 M8[Golgi] → 3 GDP[Golgi] + KLMA 20008 OG M1 M8 GNG G1[Golgi]  (Golgi)

3995. KLMA 20008 OG M1 M8 GLNG Golgi N linked glycosylation II sec MPOLI complex
   3 GDP-alpha-D-mannose[Golgi] + KLMA 20008 OG M1 M8 GNG G1[Golgi] → 3 GDP[Golgi] + KLMA 20008 OG M1 M8 GNG G2[Golgi]  (Golgi)

3996. KLMA 20008 OG M1 M8 GLNG Golgi N linked glycosylation III sec MPoLII complex
   23.4 GDP-alpha-D-mannose[Golgi] + KLMA 20008 OG M1 M8 GNG G2[Golgi] → 23.4 GDP[Golgi] + KLMA 20008 OG M1 M8 GNG G3[Golgi]  (Golgi)

3997. KLMA 20008 OG M1 M8 GLNG Golgi N linked glycosylation II sec Mnn1p Mnn2p Mnn5p complex
   3 GDP-alpha-D-mannose[Golgi] + KLMA 20008 OG M1 M8 GNG G3[Golgi] → 3 GDP[Golgi] + KLMA 20008 OG M1 M8 GNG G4[Golgi]  (Golgi)

3998. KLMA 20008 OG M1 M8 GNG G4 GLOG Golgi O linked manosylation I sec Kre2p ktr1p ktr3p complex
   6 GDP-alpha-D-mannose[Golgi] + KLMA 20008 OG M1 M8 GNG G4[Golgi] → 6 GDP[Golgi] + KLMA 20008 OG M1 M8 GNG G4 GOG G1[Golgi]  (Golgi)

3999. KLMA 20008 OG M1 M8 GNG G4 GLOG Golgi O linked manosylation II sec Mnn1p complex
   4 GDP-alpha-D-mannose[Golgi] + KLMA 20008 OG M1 M8 GNG G4 GOG G1[Golgi] → 4 GDP[Golgi] + KLMA 20008 OG M1 M8 GNG G4 GOG G2[Golgi]  (Golgi)

4000. KLMA_20008_OG_M1_M8_GNG_G4_GOG_G2 Mature
   KLMA 20008 OG M1 M8 GNG G4 GOG G2[Golgi] → KLMA 20008 OG M1 M8 GNG G4 GOG G2 mature[Golgi]  (Golgi)

4001. KLMA_20009_ERAD2B
   KLMA_20009_misf → KLMA_20009_misf_G1  (endoplasmic reticulum)

4002. KLMA_20009_ER no real function3
   KLMA_20009_misf_G1 → KLMA_20009_misf_G2  (endoplasmic reticulum)

4003. KLMA_20009_ER no real function4
   KLMA_20009_misf_G2 → KLMA_20009_misf_G3  (endoplasmic reticulum)

4004. KLMA 20009 GPImisfoldII
   KLMA_20009_misf_G3 → KLMA_20009_misf_G4  (endoplasmic reticulum)

4005. KLMA_20009_Survaliancecplx formation of misfoled protein_Yos9p_Hrd3p_Hrd1p_Usa1p_Der1p
   KLMA_20009_misf_G4 → KLMA_20009_misf_G5  (endoplasmic reticulum)

4006. KLMA 20009 ERAD sec Dsk2p Rad23p Uba1p complex
   KLMA 20009 misf G6 → KLMA 20009 misfolding  (cytoplasm)

4007. KLMA_20009_degradation_misfolding_c
   KLMA 20009 misfolding → KLMA 20009 subunit  (cytoplasm)

4008. r_KLMA_20009_subunit_degradation
   358 ATP + 358 H2O + KLMA 20009 subunit → 358 H+ + 358 ADP + 358 phosphate + 27 L-glycine + 19 L-serine + 13 L-glutamate + 9 L-glutamine + 8 L-aspartate + 25 L-alanine + 9 L-asparagine + 10 L-arginine + 22 L-threonine + L-cysteine + 5 L-tryptophan + 5 L-methionine + 29 L-leucine + 16 L-valine + 16 L-isoleucine + 9 L-lysine + 11 L-proline + 6 L-histidine + 30 L-phenylalanine + 7 L-tyrosine  (cytoplasm)

4009. KLMA_20009_cycle_accumulation
   KLMA_20009_misf → KLMA_20009_misf2  (endoplasmic reticulum)

4010. KLMA_20009 Mature
   KLMA_20009[Golgi] → KLMA 20009 mature[Golgi]  (Golgi)

4011. KLMA_20033_ERAD2B
   KLMA_20033_misf → KLMA_20033_misf_G1  (endoplasmic reticulum)

4012. KLMA_20033_ER no real function3
   KLMA_20033_misf_G1 → KLMA_20033_misf_G2  (endoplasmic reticulum)

4013. KLMA_20033_ER no real function4
   KLMA_20033_misf_G2 → KLMA_20033_misf_G3  (endoplasmic reticulum)

4014. KLMA 20033 GPImisfoldII
   KLMA_20033_misf_G3 → KLMA_20033_misf_G4  (endoplasmic reticulum)

4015. KLMA_20033_Survaliancecplx formation of misfoled protein_Yos9p_Hrd3p_Hrd1p_Usa1p_Der1p
   KLMA_20033_misf_G4 → KLMA_20033_misf_G5  (endoplasmic reticulum)

4016. KLMA 20033 ERAD sec Dsk2p Rad23p Uba1p complex
   KLMA 20033 misf G6 → KLMA 20033 misfolding  (cytoplasm)

4017. KLMA_20033_degradation_misfolding_c
   KLMA 20033 misfolding → KLMA 20033 subunit  (cytoplasm)

4018. r_KLMA_20033_subunit_degradation
   639 ATP + 639 H2O + KLMA 20033 subunit → 639 H+ + 639 ADP + 639 phosphate + 38 L-glycine + 41 L-serine + 24 L-glutamate + 13 L-glutamine + 9 L-aspartate + 43 L-alanine + 17 L-asparagine + 26 L-arginine + 34 L-threonine + L-cysteine + 11 L-tryptophan + 14 L-methionine + 66 L-leucine + 32 L-valine + 23 L-isoleucine + 36 L-lysine + 21 L-proline + 9 L-histidine + 26 L-phenylalanine + 9 L-tyrosine  (cytoplasm)

4019. KLMA_20033_cycle_accumulation
   KLMA_20033_misf → KLMA_20033_misf2  (endoplasmic reticulum)

4020. KLMA_20033 Mature
   KLMA_20033[Golgi] → KLMA 20033 mature[Golgi]  (Golgi)

4021. KLMA_20043 folding into m
   KLMA 20043 peptide → KLMA 20043 folding  (mitochondrion)

4022. KLMA_20043 Misfolding
   KLMA 20043 folding → KLMA 20043 misfolding  (mitochondrion)

4023. KLMA_20043 Misfolding
   KLMA 20043 misfolding → KLMA 20043 subunit  (mitochondrion)

4024. KLMA_20048_ERAD2B
   KLMA_20048_misf → KLMA_20048_misf_G1  (endoplasmic reticulum)

4025. KLMA_20048_ER no real function3
   KLMA_20048_misf_G1 → KLMA_20048_misf_G2  (endoplasmic reticulum)

4026. KLMA_20048_ER no real function4
   KLMA_20048_misf_G2 → KLMA_20048_misf_G3  (endoplasmic reticulum)

4027. KLMA 20048 GPImisfoldII
   KLMA_20048_misf_G3 → KLMA_20048_misf_G4  (endoplasmic reticulum)

4028. KLMA_20048_Survaliancecplx formation of misfoled protein_Yos9p_Hrd3p_Hrd1p_Usa1p_Der1p
   KLMA_20048_misf_G4 → KLMA_20048_misf_G5  (endoplasmic reticulum)

4029. KLMA 20048 ERAD sec Dsk2p Rad23p Uba1p complex
   KLMA 20048 misf G6 → KLMA 20048 misfolding  (cytoplasm)

4030. KLMA_20048_degradation_misfolding_c
   KLMA 20048 misfolding → KLMA 20048 subunit  (cytoplasm)

4031. r_KLMA_20048_subunit_degradation
   975 ATP + 975 H2O + KLMA 20048 subunit → 975 H+ + 975 ADP + 975 phosphate + 38 L-glycine + 58 L-serine + 61 L-glutamate + 34 L-glutamine + 54 L-aspartate + 31 L-alanine + 50 L-asparagine + 25 L-arginine + 29 L-threonine + 5 L-cysteine + 15 L-tryptophan + 15 L-methionine + 74 L-leucine + 43 L-valine + 44 L-isoleucine + 52 L-lysine + 31 L-proline + 20 L-histidine + 41 L-phenylalanine + 31 L-tyrosine  (cytoplasm)

4032. KLMA_20048_cycle_accumulation
   KLMA_20048_misf → KLMA_20048_misf2  (endoplasmic reticulum)

4033. KLMA_20048 Mature
   KLMA_20048[Golgi] → KLMA 20048 mature[Golgi]  (Golgi)

4034. KLMA_20057 folding into p
   KLMA 20057 peptide → KLMA 20057 folding  (peroxisome)

4035. KLMA_20057 Misfolding
   KLMA 20057 folding → KLMA 20057 misfolding  (peroxisome)

4036. KLMA_20057 Misfolding
   KLMA 20057 misfolding → KLMA 20057 subunit  (peroxisome)

4037. KLMA_20062 folding into m
   KLMA 20062 peptide → KLMA 20062 folding  (mitochondrion)

4038. KLMA_20062 Misfolding
   KLMA 20062 folding → KLMA 20062 misfolding  (mitochondrion)

4039. KLMA_20062 Misfolding
   KLMA 20062 misfolding → KLMA 20062 subunit  (mitochondrion)

4040. KLMA 20085 GPI G6 M9 ERAD2B
   KLMA_20085_GPI_G6_M9_misf → KLMA_20085_GPI_G6_M9_misf_G1  (endoplasmic reticulum)

4041. KLMA_20085_GPI_G6_M9_Survaliancecplx formation of misfoled protein_Yos9p_Hrd3p_Hrd1p_Usa1p_Der1p
   KLMA_20085_GPI_G6_M9_misf_G4 → KLMA_20085_GPI_G6_M9_misf_G5  (endoplasmic reticulum)

4042. KLMA_20085_degradation_misfolding_c
   KLMA 20085 misfolding → KLMA 20085 subunit  (cytoplasm)

4043. r_KLMA_20085_subunit_degradation
   247 ATP + 247 H2O + KLMA 20085 subunit → 247 H+ + 247 ADP + 247 phosphate + 21 L-glycine + 15 L-serine + 6 L-glutamate + 3 L-aspartate + 18 L-alanine + 6 L-asparagine + 2 L-arginine + 13 L-threonine + 3 L-cysteine + 3 L-tryptophan + 5 L-methionine + 20 L-leucine + 22 L-valine + 24 L-isoleucine + 9 L-lysine + 3 L-proline + L-histidine + 11 L-phenylalanine + 6 L-tyrosine  (cytoplasm)

4044. KLMA 20085 GPI G6 M9 cycle accumulation
   KLMA_20085_GPI_G6_M9_misf → KLMA_20085_GPI_G6_M9_misf2  (endoplasmic reticulum)

4045. KLMA 20085 GPI G6 M8 GLNG Golgi N linked glycosylation I sec Och1p complex
   GDP-alpha-D-mannose[Golgi] + KLMA 20085 GPI G6 M8[Golgi] → GDP[Golgi] + KLMA 20085 GPI G6 M8 GNG G1[Golgi]  (Golgi)

4046. KLMA 20085 GPI G6 M8 GLNG Golgi N linked glycosylation II sec MPOLI complex
   GDP-alpha-D-mannose[Golgi] + KLMA 20085 GPI G6 M8 GNG G1[Golgi] → GDP[Golgi] + KLMA 20085 GPI G6 M8 GNG G2[Golgi]  (Golgi)

4047. KLMA 20085 GPI G6 M8 GLNG Golgi N linked glycosylation III sec MPoLII complex
   7.8 GDP-alpha-D-mannose[Golgi] + KLMA 20085 GPI G6 M8 GNG G2[Golgi] → 7.8 GDP[Golgi] + KLMA 20085 GPI G6 M8 GNG G3[Golgi]  (Golgi)

4048. KLMA 20085 GPI G6 M8 GLNG Golgi N linked glycosylation II sec Mnn1p Mnn2p Mnn5p complex
   GDP-alpha-D-mannose[Golgi] + KLMA 20085 GPI G6 M8 GNG G3[Golgi] → GDP[Golgi] + KLMA 20085 GPI G6 M8 GNG G4[Golgi]  (Golgi)

4049. KLMA_20085_GPI_G6_M8_GNG_G4 Mature
   KLMA 20085 GPI G6 M8 GNG G4[Golgi] → KLMA 20085 GPI G6 M8 GNG G4 mature[Golgi]  (Golgi)

4050. KLMA_20093_ERAD2B
   KLMA_20093_misf → KLMA_20093_misf_G1  (endoplasmic reticulum)

4051. KLMA_20093_ER no real function3
   KLMA_20093_misf_G1 → KLMA_20093_misf_G2  (endoplasmic reticulum)

4052. KLMA_20093_ER no real function4
   KLMA_20093_misf_G2 → KLMA_20093_misf_G3  (endoplasmic reticulum)

4053. KLMA 20093 GPImisfoldII
   KLMA_20093_misf_G3 → KLMA_20093_misf_G4  (endoplasmic reticulum)

4054. KLMA_20093_Survaliancecplx formation of misfoled protein_Yos9p_Hrd3p_Hrd1p_Usa1p_Der1p
   KLMA_20093_misf_G4 → KLMA_20093_misf_G5  (endoplasmic reticulum)

4055. KLMA 20093 ERAD sec Dsk2p Rad23p Uba1p complex
   KLMA 20093 misf G6 → KLMA 20093 misfolding  (cytoplasm)

4056. KLMA_20093_degradation_misfolding_c
   KLMA 20093 misfolding → KLMA 20093 subunit  (cytoplasm)

4057. r_KLMA_20093_subunit_degradation
   302 ATP + 302 H2O + KLMA 20093 subunit → 302 H+ + 302 ADP + 302 phosphate + 13 L-glycine + 17 L-serine + 17 L-glutamate + 4 L-glutamine + 21 L-aspartate + 16 L-alanine + 10 L-asparagine + 11 L-arginine + 18 L-threonine + 3 L-cysteine + 2 L-tryptophan + 5 L-methionine + 22 L-leucine + 12 L-valine + 17 L-isoleucine + 18 L-lysine + 10 L-proline + 5 L-histidine + 8 L-phenylalanine + 5 L-tyrosine  (cytoplasm)

4058. KLMA_20093_cycle_accumulation
   KLMA_20093_misf → KLMA_20093_misf2  (endoplasmic reticulum)

4059. KLMA_20093 Mature
   KLMA_20093[Golgi] → KLMA 20093 mature[Golgi]  (Golgi)

4060. KLMA_20099_ERAD2B
   KLMA_20099_misf → KLMA_20099_misf_G1  (endoplasmic reticulum)

4061. KLMA_20099_ER no real function3
   KLMA_20099_misf_G1 → KLMA_20099_misf_G2  (endoplasmic reticulum)

4062. KLMA_20099_ER no real function4
   KLMA_20099_misf_G2 → KLMA_20099_misf_G3  (endoplasmic reticulum)

4063. KLMA 20099 GPImisfoldII
   KLMA_20099_misf_G3 → KLMA_20099_misf_G4  (endoplasmic reticulum)

4064. KLMA_20099_Survaliancecplx formation of misfoled protein_Yos9p_Hrd3p_Hrd1p_Usa1p_Der1p
   KLMA_20099_misf_G4 → KLMA_20099_misf_G5  (endoplasmic reticulum)

4065. KLMA 20099 ERAD sec Dsk2p Rad23p Uba1p complex
   KLMA 20099 misf G6 → KLMA 20099 misfolding  (cytoplasm)

4066. KLMA_20099_degradation_misfolding_c
   KLMA 20099 misfolding → KLMA 20099 subunit  (cytoplasm)

4067. r_KLMA_20099_subunit_degradation
   360 ATP + 360 H2O + KLMA 20099 subunit → 360 H+ + 360 ADP + 360 phosphate + 29 L-glycine + 14 L-serine + 11 L-glutamate + 12 L-glutamine + 8 L-aspartate + 22 L-alanine + 10 L-asparagine + 4 L-arginine + 25 L-threonine + 2 L-cysteine + 5 L-tryptophan + 7 L-methionine + 30 L-leucine + 18 L-valine + 18 L-isoleucine + 13 L-lysine + 12 L-proline + 4 L-histidine + 23 L-phenylalanine + 11 L-tyrosine  (cytoplasm)

4068. KLMA_20099_cycle_accumulation
   KLMA_20099_misf → KLMA_20099_misf2  (endoplasmic reticulum)

4069. KLMA_20099 Mature
   KLMA_20099[Golgi] → KLMA 20099 mature[Golgi]  (Golgi)

4070. KLMA_20105 folding into m
   KLMA 20105 peptide → KLMA 20105 folding  (mitochondrion)

4071. KLMA_20105 Misfolding
   KLMA 20105 folding → KLMA 20105 misfolding  (mitochondrion)

4072. KLMA_20105 Misfolding
   KLMA 20105 misfolding → KLMA 20105 subunit  (mitochondrion)

4073. KLMA 20114 OG M1 M9 ERAD2B
   KLMA_20114_OG_M1_M9_misf → KLMA_20114_OG_M1_M9_misf_G1  (endoplasmic reticulum)

4074. KLMA 20114 OG M1 M9 GPImisfoldII
   KLMA_20114_OG_M1_M9_misf_G3 → KLMA_20114_OG_M1_M9_misf_G4  (endoplasmic reticulum)

4075. KLMA 20114 OG M1 M9 sec Cue1p Ubc6p Ubc7p Hrd1p Hrd3p Der1p complex
   KLMA_20114_OG_M1_M9_misf_G4 → KLMA_20114_OG_M1_M9_misf_G5  (endoplasmic reticulum)

4076. KLMA 20114 OG M1 M9 ERADM2 sec Cue1p Ubc6p Ubc7p Doa10p complex
   KLMA_20114_OG_M1_M9_misf_G4 → KLMA_20114_OG_M1_M9_misf_G5  (endoplasmic reticulum)

4077. KLMA_20114_degradation_misfolding_c
   KLMA 20114 misfolding → KLMA 20114 subunit  (cytoplasm)

4078. r_KLMA_20114_subunit_degradation
   569 ATP + 569 H2O + KLMA 20114 subunit → 569 H+ + 569 ADP + 569 phosphate + 19 L-glycine + 40 L-serine + 28 L-glutamate + 14 L-glutamine + 23 L-aspartate + 28 L-alanine + 21 L-asparagine + 11 L-arginine + 30 L-threonine + L-cysteine + 5 L-tryptophan + 8 L-methionine + 41 L-leucine + 32 L-valine + 30 L-isoleucine + 27 L-lysine + 22 L-proline + 13 L-histidine + 23 L-phenylalanine + 23 L-tyrosine  (cytoplasm)

4079. KLMA 20114 OG M1 M9 cycle accumulation
   KLMA_20114_OG_M1_M9_misf → KLMA_20114_OG_M1_M9_misf2  (endoplasmic reticulum)

4080. KLMA 20114 OG M1 M8 GLNG Golgi N linked glycosylation I sec Och1p complex
   GDP-alpha-D-mannose[Golgi] + KLMA 20114 OG M1 M8[Golgi] → GDP[Golgi] + KLMA 20114 OG M1 M8 GNG G1[Golgi]  (Golgi)

4081. KLMA 20114 OG M1 M8 GLNG Golgi N linked glycosylation II sec MPOLI complex
   GDP-alpha-D-mannose[Golgi] + KLMA 20114 OG M1 M8 GNG G1[Golgi] → GDP[Golgi] + KLMA 20114 OG M1 M8 GNG G2[Golgi]  (Golgi)

4082. KLMA 20114 OG M1 M8 GLNG Golgi N linked glycosylation III sec MPoLII complex
   7.8 GDP-alpha-D-mannose[Golgi] + KLMA 20114 OG M1 M8 GNG G2[Golgi] → 7.8 GDP[Golgi] + KLMA 20114 OG M1 M8 GNG G3[Golgi]  (Golgi)

4083. KLMA 20114 OG M1 M8 GLNG Golgi N linked glycosylation II sec Mnn1p Mnn2p Mnn5p complex
   GDP-alpha-D-mannose[Golgi] + KLMA 20114 OG M1 M8 GNG G3[Golgi] → GDP[Golgi] + KLMA 20114 OG M1 M8 GNG G4[Golgi]  (Golgi)

4084. KLMA 20114 OG M1 M8 GNG G4 GLOG Golgi O linked manosylation I sec Kre2p ktr1p ktr3p complex
   6 GDP-alpha-D-mannose[Golgi] + KLMA 20114 OG M1 M8 GNG G4[Golgi] → 6 GDP[Golgi] + KLMA 20114 OG M1 M8 GNG G4 GOG G1[Golgi]  (Golgi)

4085. KLMA 20114 OG M1 M8 GNG G4 GLOG Golgi O linked manosylation II sec Mnn1p complex
   4 GDP-alpha-D-mannose[Golgi] + KLMA 20114 OG M1 M8 GNG G4 GOG G1[Golgi] → 4 GDP[Golgi] + KLMA 20114 OG M1 M8 GNG G4 GOG G2[Golgi]  (Golgi)

4086. KLMA_20114_OG_M1_M8_GNG_G4_GOG_G2 Mature
   KLMA 20114 OG M1 M8 GNG G4 GOG G2[Golgi] → KLMA 20114 OG M1 M8 GNG G4 GOG G2 mature[Golgi]  (Golgi)

4087. KLMA_20129_ERAD2B
   KLMA_20129_misf → KLMA_20129_misf_G1  (endoplasmic reticulum)

4088. KLMA_20129_ER no real function3
   KLMA_20129_misf_G1 → KLMA_20129_misf_G2  (endoplasmic reticulum)

4089. KLMA_20129_ER no real function4
   KLMA_20129_misf_G2 → KLMA_20129_misf_G3  (endoplasmic reticulum)

4090. KLMA 20129 GPImisfoldII
   KLMA_20129_misf_G3 → KLMA_20129_misf_G4  (endoplasmic reticulum)

4091. KLMA_20129_Survaliancecplx formation of misfoled protein_Yos9p_Hrd3p_Hrd1p_Usa1p_Der1p
   KLMA_20129_misf_G4 → KLMA_20129_misf_G5  (endoplasmic reticulum)

4092. KLMA 20129 ERAD sec Dsk2p Rad23p Uba1p complex
   KLMA 20129 misf G6 → KLMA 20129 misfolding  (cytoplasm)

4093. KLMA_20129_degradation_misfolding_c
   KLMA 20129 misfolding → KLMA 20129 subunit  (cytoplasm)

4094. r_KLMA_20129_subunit_degradation
   377 ATP + 377 H2O + KLMA 20129 subunit → 377 H+ + 377 ADP + 377 phosphate + 30 L-glycine + 27 L-serine + 14 L-glutamate + 8 L-glutamine + 19 L-aspartate + 17 L-alanine + 15 L-asparagine + 5 L-arginine + 12 L-threonine + 3 L-tryptophan + 10 L-methionine + 29 L-leucine + 25 L-valine + 19 L-isoleucine + 17 L-lysine + 10 L-proline + 4 L-histidine + 17 L-phenylalanine + 10 L-tyrosine  (cytoplasm)

4095. KLMA_20129_cycle_accumulation
   KLMA_20129_misf → KLMA_20129_misf2  (endoplasmic reticulum)

4096. KLMA_20129 Mature
   KLMA_20129[Golgi] → KLMA 20129 mature[Golgi]  (Golgi)

4097. KLMA 20151 M9 ERAD2B
   KLMA_20151_M9_misf → KLMA_20151_M9_misf_G1  (endoplasmic reticulum)

4098. KLMA 20151 M9 GPImisfoldII
   KLMA_20151_M9_misf_G3 → KLMA_20151_M9_misf_G4  (endoplasmic reticulum)

4099. KLMA_20151_M9_Survaliancecplx formation of misfoled protein_Yos9p_Hrd3p_Hrd1p_Usa1p_Der1p
   KLMA_20151_M9_misf_G4 → KLMA_20151_M9_misf_G5  (endoplasmic reticulum)

4100. KLMA_20151_degradation_misfolding_c
   KLMA 20151 misfolding → KLMA 20151 subunit  (cytoplasm)

4101. r_KLMA_20151_subunit_degradation
   707 ATP + 707 H2O + KLMA 20151 subunit → 707 H+ + 707 ADP + 707 phosphate + 44 L-glycine + 54 L-serine + 16 L-glutamate + 18 L-glutamine + 16 L-aspartate + 32 L-alanine + 18 L-asparagine + 17 L-arginine + 44 L-threonine + 9 L-cysteine + 10 L-tryptophan + 14 L-methionine + 71 L-leucine + 32 L-valine + 45 L-isoleucine + 19 L-lysine + 16 L-proline + 14 L-histidine + 35 L-phenylalanine + 21 L-tyrosine  (cytoplasm)

4102. KLMA 20151 M9 cycle accumulation
   KLMA_20151_M9_misf → KLMA_20151_M9_misf2  (endoplasmic reticulum)

4103. KLMA 20151 M8 GLNG Golgi N linked glycosylation I sec Och1p complex
   3 GDP-alpha-D-mannose[Golgi] + KLMA 20151 M8[Golgi] → 3 GDP[Golgi] + KLMA 20151 M8 GNG G1[Golgi]  (Golgi)

4104. KLMA 20151 M8 GLNG Golgi N linked glycosylation II sec MPOLI complex
   3 GDP-alpha-D-mannose[Golgi] + KLMA 20151 M8 GNG G1[Golgi] → 3 GDP[Golgi] + KLMA 20151 M8 GNG G2[Golgi]  (Golgi)

4105. KLMA 20151 M8 GLNG Golgi N linked glycosylation III sec MPoLII complex
   23.4 GDP-alpha-D-mannose[Golgi] + KLMA 20151 M8 GNG G2[Golgi] → 23.4 GDP[Golgi] + KLMA 20151 M8 GNG G3[Golgi]  (Golgi)

4106. KLMA 20151 M8 GLNG Golgi N linked glycosylation II sec Mnn1p Mnn2p Mnn5p complex
   3 GDP-alpha-D-mannose[Golgi] + KLMA 20151 M8 GNG G3[Golgi] → 3 GDP[Golgi] + KLMA 20151 M8 GNG G4[Golgi]  (Golgi)

4107. KLMA_20151_M8_GNG_G4 Mature
   KLMA 20151 M8 GNG G4[Golgi] → KLMA 20151 M8 GNG G4 mature[Golgi]  (Golgi)

4108. KLMA_20158 folding into m
   KLMA 20158 peptide → KLMA 20158 folding  (mitochondrion)

4109. KLMA_20158 Misfolding
   KLMA 20158 folding → KLMA 20158 misfolding  (mitochondrion)

4110. KLMA_20158 Misfolding
   KLMA 20158 misfolding → KLMA 20158 subunit  (mitochondrion)

4111. KLMA_20172 folding into m
   KLMA 20172 peptide → KLMA 20172 folding  (mitochondrion)

4112. KLMA_20172 Misfolding
   KLMA 20172 folding → KLMA 20172 misfolding  (mitochondrion)

4113. KLMA_20172 Misfolding
   KLMA 20172 misfolding → KLMA 20172 subunit  (mitochondrion)

4114. KLMA_20193_ERAD2B
   KLMA_20193_misf → KLMA_20193_misf_G1  (endoplasmic reticulum)

4115. KLMA_20193_ER no real function3
   KLMA_20193_misf_G1 → KLMA_20193_misf_G2  (endoplasmic reticulum)

4116. KLMA_20193_ER no real function4
   KLMA_20193_misf_G2 → KLMA_20193_misf_G3  (endoplasmic reticulum)

4117. KLMA 20193 GPImisfoldII
   KLMA_20193_misf_G3 → KLMA_20193_misf_G4  (endoplasmic reticulum)

4118. KLMA_20193_Survaliancecplx formation of misfoled protein_Yos9p_Hrd3p_Hrd1p_Usa1p_Der1p
   KLMA_20193_misf_G4 → KLMA_20193_misf_G5  (endoplasmic reticulum)

4119. KLMA 20193 ERAD sec Dsk2p Rad23p Uba1p complex
   KLMA 20193 misf G6 → KLMA 20193 misfolding  (cytoplasm)

4120. KLMA_20193_degradation_misfolding_c
   KLMA 20193 misfolding → KLMA 20193 subunit  (cytoplasm)

4121. r_KLMA_20193_subunit_degradation
   1097 ATP + 1097 H2O + KLMA 20193 subunit → 1097 H+ + 1097 ADP + 1097 phosphate + 42 L-glycine + 74 L-serine + 37 L-glutamate + 32 L-glutamine + 49 L-aspartate + 40 L-alanine + 49 L-asparagine + 53 L-arginine + 39 L-threonine + 7 L-cysteine + 10 L-tryptophan + 20 L-methionine + 95 L-leucine + 45 L-valine + 72 L-isoleucine + 55 L-lysine + 26 L-proline + 19 L-histidine + 45 L-phenylalanine + 36 L-tyrosine  (cytoplasm)

4122. KLMA_20193_cycle_accumulation
   KLMA_20193_misf → KLMA_20193_misf2  (endoplasmic reticulum)

4123. KLMA_20193 Mature
   KLMA_20193[Golgi] → KLMA 20193 mature[Golgi]  (Golgi)

4124. KLMA_20202_ERAD2B
   KLMA_20202_misf → KLMA_20202_misf_G1  (endoplasmic reticulum)

4125. KLMA_20202_ER no real function3
   KLMA_20202_misf_G1 → KLMA_20202_misf_G2  (endoplasmic reticulum)

4126. KLMA_20202_ER no real function4
   KLMA_20202_misf_G2 → KLMA_20202_misf_G3  (endoplasmic reticulum)

4127. KLMA 20202 GPImisfoldII
   KLMA_20202_misf_G3 → KLMA_20202_misf_G4  (endoplasmic reticulum)

4128. KLMA_20202_Survaliancecplx formation of misfoled protein_Yos9p_Hrd3p_Hrd1p_Usa1p_Der1p
   KLMA_20202_misf_G4 → KLMA_20202_misf_G5  (endoplasmic reticulum)

4129. KLMA 20202 ERAD sec Dsk2p Rad23p Uba1p complex
   KLMA 20202 misf G6 → KLMA 20202 misfolding  (cytoplasm)

4130. KLMA_20202_degradation_misfolding_c
   KLMA 20202 misfolding → KLMA 20202 subunit  (cytoplasm)

4131. r_KLMA_20202_subunit_degradation
   644 ATP + 644 H2O + KLMA 20202 subunit → 644 H+ + 644 ADP + 644 phosphate + 41 L-glycine + 40 L-serine + 37 L-glutamate + 21 L-glutamine + 20 L-aspartate + 29 L-alanine + 27 L-asparagine + 19 L-arginine + 33 L-threonine + 4 L-cysteine + 9 L-tryptophan + 12 L-methionine + 44 L-leucine + 37 L-valine + 29 L-isoleucine + 34 L-lysine + 13 L-proline + 11 L-histidine + 22 L-phenylalanine + 15 L-tyrosine  (cytoplasm)

4132. KLMA_20202_cycle_accumulation
   KLMA_20202_misf → KLMA_20202_misf2  (endoplasmic reticulum)

4133. KLMA_20202 Mature
   KLMA_20202[Golgi] → KLMA 20202 mature[Golgi]  (Golgi)

4134. KLMA_20208_ERAD2B
   KLMA_20208_misf → KLMA_20208_misf_G1  (endoplasmic reticulum)

4135. KLMA_20208_ER no real function3
   KLMA_20208_misf_G1 → KLMA_20208_misf_G2  (endoplasmic reticulum)

4136. KLMA_20208_ER no real function4
   KLMA_20208_misf_G2 → KLMA_20208_misf_G3  (endoplasmic reticulum)

4137. KLMA 20208 GPImisfoldII
   KLMA_20208_misf_G3 → KLMA_20208_misf_G4  (endoplasmic reticulum)

4138. KLMA 20208 sec Cue1p Ubc6p Ubc7p Hrd1p Hrd3p Der1p complex
   KLMA_20208_misf_G4 → KLMA_20208_misf_G5  (endoplasmic reticulum)

4139. KLMA_20208_ERADM2_sec_Cue1p_Ubc6p_Ubc7p_Doa10p_complex
   KLMA_20208_misf_G4 → KLMA_20208_misf_G5  (endoplasmic reticulum)

4140. KLMA 20208 ERAD sec Dsk2p Rad23p Uba1p complex
   KLMA 20208 misf G6 → KLMA 20208 misfolding  (cytoplasm)

4141. KLMA_20208_degradation_misfolding_c
   KLMA 20208 misfolding → KLMA 20208 subunit  (cytoplasm)

4142. r_KLMA_20208_subunit_degradation
   546 ATP + 546 H2O + KLMA 20208 subunit → 546 H+ + 546 ADP + 546 phosphate + 33 L-glycine + 25 L-serine + 21 L-glutamate + 11 L-glutamine + 19 L-aspartate + 25 L-alanine + 18 L-asparagine + 20 L-arginine + 25 L-threonine + 7 L-cysteine + 10 L-tryptophan + 8 L-methionine + 30 L-leucine + 30 L-valine + 31 L-isoleucine + 29 L-lysine + 23 L-proline + 7 L-histidine + 25 L-phenylalanine + 24 L-tyrosine  (cytoplasm)

4143. KLMA_20208_cycle_accumulation
   KLMA_20208_misf → KLMA_20208_misf2  (endoplasmic reticulum)

4144. KLMA_20208 Mature
   KLMA_20208[Golgi] → KLMA 20208 mature[Golgi]  (Golgi)

4145. KLMA 20221 M9 ERAD2B
   KLMA_20221_M9_misf → KLMA_20221_M9_misf_G1  (endoplasmic reticulum)

4146. KLMA 20221 M9 GPImisfoldII
   KLMA_20221_M9_misf_G3 → KLMA_20221_M9_misf_G4  (endoplasmic reticulum)

4147. KLMA_20221_M9_Survaliancecplx formation of misfoled protein_Yos9p_Hrd3p_Hrd1p_Usa1p_Der1p
   KLMA_20221_M9_misf_G4 → KLMA_20221_M9_misf_G5  (endoplasmic reticulum)

4148. KLMA_20221_degradation_misfolding_c
   KLMA 20221 misfolding → KLMA 20221 subunit  (cytoplasm)

4149. r_KLMA_20221_subunit_degradation
   692 ATP + 692 H2O + KLMA 20221 subunit → 692 H+ + 692 ADP + 692 phosphate + 46 L-glycine + 53 L-serine + 17 L-glutamate + 12 L-glutamine + 14 L-aspartate + 29 L-alanine + 27 L-asparagine + 15 L-arginine + 25 L-threonine + 10 L-cysteine + 16 L-tryptophan + 17 L-methionine + 40 L-leucine + 43 L-valine + 57 L-isoleucine + 21 L-lysine + 22 L-proline + 6 L-histidine + 30 L-phenylalanine + 34 L-tyrosine  (cytoplasm)

4150. KLMA 20221 M9 cycle accumulation
   KLMA_20221_M9_misf → KLMA_20221_M9_misf2  (endoplasmic reticulum)

4151. KLMA 20221 M8 GLNG Golgi N linked glycosylation I sec Och1p complex
   2 GDP-alpha-D-mannose[Golgi] + KLMA 20221 M8[Golgi] → 2 GDP[Golgi] + KLMA 20221 M8 GNG G1[Golgi]  (Golgi)

4152. KLMA 20221 M8 GLNG Golgi N linked glycosylation II sec MPOLI complex
   2 GDP-alpha-D-mannose[Golgi] + KLMA 20221 M8 GNG G1[Golgi] → 2 GDP[Golgi] + KLMA 20221 M8 GNG G2[Golgi]  (Golgi)

4153. KLMA 20221 M8 GLNG Golgi N linked glycosylation III sec MPoLII complex
   15.6 GDP-alpha-D-mannose[Golgi] + KLMA 20221 M8 GNG G2[Golgi] → 15.6 GDP[Golgi] + KLMA 20221 M8 GNG G3[Golgi]  (Golgi)

4154. KLMA 20221 M8 GLNG Golgi N linked glycosylation II sec Mnn1p Mnn2p Mnn5p complex
   2 GDP-alpha-D-mannose[Golgi] + KLMA 20221 M8 GNG G3[Golgi] → 2 GDP[Golgi] + KLMA 20221 M8 GNG G4[Golgi]  (Golgi)

4155. KLMA_20221_M8_GNG_G4 Mature
   KLMA 20221 M8 GNG G4[Golgi] → KLMA 20221 M8 GNG G4 mature[Golgi]  (Golgi)

4156. KLMA_20243 folding into m
   KLMA 20243 peptide → KLMA 20243 folding  (mitochondrion)

4157. KLMA_20243 Misfolding
   KLMA 20243 folding → KLMA 20243 misfolding  (mitochondrion)

4158. KLMA_20243 Misfolding
   KLMA 20243 misfolding → KLMA 20243 subunit  (mitochondrion)

4159. KLMA_20244 folding into mm
   KLMA_20244_peptide → KLMA_20244_folding  (mitochondrial membrane)

4160. KLMA_20244 Misfolding
   KLMA_20244_folding → KLMA_20244_misfolding  (mitochondrial membrane)

4161. KLMA_20244 Misfolding
   KLMA_20244_misfolding → KLMA_20244_subunit  (mitochondrial membrane)

4162. KLMA_20258_ERAD2B
   KLMA_20258_misf → KLMA_20258_misf_G1  (endoplasmic reticulum)

4163. KLMA_20258_ER no real function3
   KLMA_20258_misf_G1 → KLMA_20258_misf_G2  (endoplasmic reticulum)

4164. KLMA_20258_ER no real function4
   KLMA_20258_misf_G2 → KLMA_20258_misf_G3  (endoplasmic reticulum)

4165. KLMA 20258 GPImisfoldII
   KLMA_20258_misf_G3 → KLMA_20258_misf_G4  (endoplasmic reticulum)

4166. KLMA_20258_Survaliancecplx formation of misfoled protein_Yos9p_Hrd3p_Hrd1p_Usa1p_Der1p
   KLMA_20258_misf_G4 → KLMA_20258_misf_G5  (endoplasmic reticulum)

4167. KLMA 20258 ERAD sec Dsk2p Rad23p Uba1p complex
   KLMA 20258 misf G6 → KLMA 20258 misfolding  (cytoplasm)

4168. KLMA_20258_degradation_misfolding_c
   KLMA 20258 misfolding → KLMA 20258 subunit  (cytoplasm)

4169. r_KLMA_20258_subunit_degradation
   686 ATP + 686 H2O + KLMA 20258 subunit → 686 H+ + 686 ADP + 686 phosphate + 43 L-glycine + 44 L-serine + 21 L-glutamate + 24 L-glutamine + 16 L-aspartate + 42 L-alanine + 21 L-asparagine + 24 L-arginine + 24 L-threonine + 9 L-cysteine + 10 L-tryptophan + 17 L-methionine + 54 L-leucine + 35 L-valine + 40 L-isoleucine + 20 L-lysine + 22 L-proline + 8 L-histidine + 36 L-phenylalanine + 19 L-tyrosine  (cytoplasm)

4170. KLMA_20258_cycle_accumulation
   KLMA_20258_misf → KLMA_20258_misf2  (endoplasmic reticulum)

4171. KLMA_20258 Mature
   KLMA_20258[Golgi] → KLMA 20258 mature[Golgi]  (Golgi)

4172. KLMA_20262_ERAD2B
   KLMA_20262_misf → KLMA_20262_misf_G1  (endoplasmic reticulum)

4173. KLMA_20262_ER no real function3
   KLMA_20262_misf_G1 → KLMA_20262_misf_G2  (endoplasmic reticulum)

4174. KLMA_20262_ER no real function4
   KLMA_20262_misf_G2 → KLMA_20262_misf_G3  (endoplasmic reticulum)

4175. KLMA 20262 GPImisfoldII
   KLMA_20262_misf_G3 → KLMA_20262_misf_G4  (endoplasmic reticulum)

4176. KLMA_20262_Survaliancecplx formation of misfoled protein_Yos9p_Hrd3p_Hrd1p_Usa1p_Der1p
   KLMA_20262_misf_G4 → KLMA_20262_misf_G5  (endoplasmic reticulum)

4177. KLMA 20262 ERAD sec Dsk2p Rad23p Uba1p complex
   KLMA 20262 misf G6 → KLMA 20262 misfolding  (cytoplasm)

4178. KLMA_20262_degradation_misfolding_c
   KLMA 20262 misfolding → KLMA 20262 subunit  (cytoplasm)

4179. r_KLMA_20262_subunit_degradation
   356 ATP + 356 H2O + KLMA 20262 subunit → 356 H+ + 356 ADP + 356 phosphate + 21 L-glycine + 31 L-serine + 8 L-glutamate + 6 L-glutamine + 17 L-aspartate + 15 L-alanine + 7 L-asparagine + 14 L-arginine + 12 L-threonine + 3 L-cysteine + L-tryptophan + 6 L-methionine + 32 L-leucine + 17 L-valine + 18 L-isoleucine + 12 L-lysine + 15 L-proline + 7 L-histidine + 29 L-phenylalanine + 4 L-tyrosine  (cytoplasm)

4180. KLMA_20262_cycle_accumulation
   KLMA_20262_misf → KLMA_20262_misf2  (endoplasmic reticulum)

4181. KLMA_20262 Mature
   KLMA_20262[Golgi] → KLMA 20262 mature[Golgi]  (Golgi)

4182. KLMA_20263 folding into p
   KLMA 20263 peptide → KLMA 20263 folding  (peroxisome)

4183. KLMA_20263 Misfolding
   KLMA 20263 folding → KLMA 20263 misfolding  (peroxisome)

4184. KLMA_20263 Misfolding
   KLMA 20263 misfolding → KLMA 20263 subunit  (peroxisome)

4185. KLMA 20272 OG M1 M9 ERAD2B
   KLMA_20272_OG_M1_M9_misf → KLMA_20272_OG_M1_M9_misf_G1  (endoplasmic reticulum)

4186. KLMA 20272 OG M1 M9 GPImisfoldII
   KLMA_20272_OG_M1_M9_misf_G3 → KLMA_20272_OG_M1_M9_misf_G4  (endoplasmic reticulum)

4187. KLMA_20272_OG_M1_M9_Survaliancecplx formation of misfoled protein_Yos9p_Hrd3p_Hrd1p_Usa1p_Der1p
   KLMA_20272_OG_M1_M9_misf_G4 → KLMA_20272_OG_M1_M9_misf_G5  (endoplasmic reticulum)

4188. KLMA_20272_degradation_misfolding_c
   KLMA 20272 misfolding → KLMA 20272 subunit  (cytoplasm)

4189. r_KLMA_20272_subunit_degradation
   1125 ATP + 1125 H2O + KLMA 20272 subunit → 1125 H+ + 1125 ADP + 1125 phosphate + 41 L-glycine + 57 L-serine + 45 L-glutamate + 29 L-glutamine + 64 L-aspartate + 39 L-alanine + 56 L-asparagine + 42 L-arginine + 50 L-threonine + 4 L-cysteine + 20 L-tryptophan + 19 L-methionine + 70 L-leucine + 48 L-valine + 63 L-isoleucine + 55 L-lysine + 50 L-proline + 24 L-histidine + 48 L-phenylalanine + 43 L-tyrosine  (cytoplasm)

4190. KLMA 20272 OG M1 M9 cycle accumulation
   KLMA_20272_OG_M1_M9_misf → KLMA_20272_OG_M1_M9_misf2  (endoplasmic reticulum)

4191. KLMA 20272 OG M1 M8 GLNG Golgi N linked glycosylation I sec Och1p complex
   3 GDP-alpha-D-mannose[Golgi] + KLMA 20272 OG M1 M8[Golgi] → 3 GDP[Golgi] + KLMA 20272 OG M1 M8 GNG G1[Golgi]  (Golgi)

4192. KLMA 20272 OG M1 M8 GLNG Golgi N linked glycosylation II sec MPOLI complex
   3 GDP-alpha-D-mannose[Golgi] + KLMA 20272 OG M1 M8 GNG G1[Golgi] → 3 GDP[Golgi] + KLMA 20272 OG M1 M8 GNG G2[Golgi]  (Golgi)

4193. KLMA 20272 OG M1 M8 GLNG Golgi N linked glycosylation III sec MPoLII complex
   23.4 GDP-alpha-D-mannose[Golgi] + KLMA 20272 OG M1 M8 GNG G2[Golgi] → 23.4 GDP[Golgi] + KLMA 20272 OG M1 M8 GNG G3[Golgi]  (Golgi)

4194. KLMA 20272 OG M1 M8 GLNG Golgi N linked glycosylation II sec Mnn1p Mnn2p Mnn5p complex
   3 GDP-alpha-D-mannose[Golgi] + KLMA 20272 OG M1 M8 GNG G3[Golgi] → 3 GDP[Golgi] + KLMA 20272 OG M1 M8 GNG G4[Golgi]  (Golgi)

4195. KLMA 20272 OG M1 M8 GNG G4 GLOG Golgi O linked manosylation I sec Kre2p ktr1p ktr3p complex
   3 GDP-alpha-D-mannose[Golgi] + KLMA 20272 OG M1 M8 GNG G4[Golgi] → 3 GDP[Golgi] + KLMA 20272 OG M1 M8 GNG G4 GOG G1[Golgi]  (Golgi)

4196. KLMA 20272 OG M1 M8 GNG G4 GLOG Golgi O linked manosylation II sec Mnn1p complex
   2 GDP-alpha-D-mannose[Golgi] + KLMA 20272 OG M1 M8 GNG G4 GOG G1[Golgi] → 2 GDP[Golgi] + KLMA 20272 OG M1 M8 GNG G4 GOG G2[Golgi]  (Golgi)

4197. KLMA_20272_OG_M1_M8_GNG_G4_GOG_G2 Mature
   KLMA 20272 OG M1 M8 GNG G4 GOG G2[Golgi] → KLMA 20272 OG M1 M8 GNG G4 GOG G2 mature[Golgi]  (Golgi)

4198. KLMA_20272_OG_M1_M8_GNG_G4_GOG_G2_mature_GLER3_final demand
   KLMA_20272_mature → KLMA_20272_folding  (endoplasmic reticulum)

4199. sec_Rot2p_complex_formation
   KLMA_20272_folding → sec_Rot2p_complex  (endoplasmic reticulum)

4200. KLMA_20278 folding into m
   KLMA 20278 peptide → KLMA 20278 folding  (mitochondrion)

4201. KLMA_20278 Misfolding
   KLMA 20278 folding → KLMA 20278 misfolding  (mitochondrion)

4202. KLMA_20278 Misfolding
   KLMA 20278 misfolding → KLMA 20278 subunit  (mitochondrion)

4203. KLMA 20284 M9 ERAD2B
   KLMA_20284_M9_misf → KLMA_20284_M9_misf_G1  (endoplasmic reticulum)

4204. KLMA 20284 M9 GPImisfoldII
   KLMA_20284_M9_misf_G3 → KLMA_20284_M9_misf_G4  (endoplasmic reticulum)

4205. KLMA_20284_M9_Survaliancecplx formation of misfoled protein_Yos9p_Hrd3p_Hrd1p_Usa1p_Der1p
   KLMA_20284_M9_misf_G4 → KLMA_20284_M9_misf_G5  (endoplasmic reticulum)

4206. KLMA_20284_degradation_misfolding_c
   KLMA 20284 misfolding → KLMA 20284 subunit  (cytoplasm)

4207. r_KLMA_20284_subunit_degradation
   716 ATP + 716 H2O + KLMA 20284 subunit → 716 H+ + 716 ADP + 716 phosphate + 34 L-glycine + 39 L-serine + 31 L-glutamate + 14 L-glutamine + 19 L-aspartate + 39 L-alanine + 26 L-asparagine + 28 L-arginine + 34 L-threonine + 8 L-cysteine + 20 L-tryptophan + 16 L-methionine + 63 L-leucine + 36 L-valine + 35 L-isoleucine + 27 L-lysine + 16 L-proline + 10 L-histidine + 30 L-phenylalanine + 27 L-tyrosine  (cytoplasm)

4208. KLMA 20284 M9 cycle accumulation
   KLMA_20284_M9_misf → KLMA_20284_M9_misf2  (endoplasmic reticulum)

4209. KLMA 20284 M8 GLNG Golgi N linked glycosylation I sec Och1p complex
   GDP-alpha-D-mannose[Golgi] + KLMA 20284 M8[Golgi] → GDP[Golgi] + KLMA 20284 M8 GNG G1[Golgi]  (Golgi)

4210. KLMA 20284 M8 GLNG Golgi N linked glycosylation II sec MPOLI complex
   GDP-alpha-D-mannose[Golgi] + KLMA 20284 M8 GNG G1[Golgi] → GDP[Golgi] + KLMA 20284 M8 GNG G2[Golgi]  (Golgi)

4211. KLMA 20284 M8 GLNG Golgi N linked glycosylation III sec MPoLII complex
   7.8 GDP-alpha-D-mannose[Golgi] + KLMA 20284 M8 GNG G2[Golgi] → 7.8 GDP[Golgi] + KLMA 20284 M8 GNG G3[Golgi]  (Golgi)

4212. KLMA 20284 M8 GLNG Golgi N linked glycosylation II sec Mnn1p Mnn2p Mnn5p complex
   GDP-alpha-D-mannose[Golgi] + KLMA 20284 M8 GNG G3[Golgi] → GDP[Golgi] + KLMA 20284 M8 GNG G4[Golgi]  (Golgi)

4213. KLMA_20284_M8_GNG_G4 Mature
   KLMA 20284 M8 GNG G4[Golgi] → KLMA 20284 M8 GNG G4 mature[Golgi]  (Golgi)

4214. KLMA_20308_ERAD2B
   KLMA_20308_misf → KLMA_20308_misf_G1  (endoplasmic reticulum)

4215. KLMA_20308_ER no real function3
   KLMA_20308_misf_G1 → KLMA_20308_misf_G2  (endoplasmic reticulum)

4216. KLMA_20308_ER no real function4
   KLMA_20308_misf_G2 → KLMA_20308_misf_G3  (endoplasmic reticulum)

4217. KLMA 20308 GPImisfoldII
   KLMA_20308_misf_G3 → KLMA_20308_misf_G4  (endoplasmic reticulum)

4218. KLMA 20308 sec Cue1p Ubc6p Ubc7p Hrd1p Hrd3p Der1p complex
   KLMA_20308_misf_G4 → KLMA_20308_misf_G5  (endoplasmic reticulum)

4219. KLMA_20308_ERADM2_sec_Cue1p_Ubc6p_Ubc7p_Doa10p_complex
   KLMA_20308_misf_G4 → KLMA_20308_misf_G5  (endoplasmic reticulum)

4220. KLMA 20308 ERAD sec Dsk2p Rad23p Uba1p complex
   KLMA 20308 misf G6 → KLMA 20308 misfolding  (cytoplasm)

4221. KLMA_20308_degradation_misfolding_c
   KLMA 20308 misfolding → KLMA 20308 subunit  (cytoplasm)

4222. r_KLMA_20308_subunit_degradation
   457 ATP + 457 H2O + KLMA 20308 subunit → 457 H+ + 457 ADP + 457 phosphate + 14 L-glycine + 18 L-serine + 13 L-glutamate + 14 L-glutamine + 19 L-aspartate + 14 L-alanine + 14 L-asparagine + 10 L-arginine + 20 L-threonine + 5 L-cysteine + 9 L-tryptophan + 12 L-methionine + 49 L-leucine + 23 L-valine + 13 L-isoleucine + 18 L-lysine + 20 L-proline + 16 L-histidine + 30 L-phenylalanine + 22 L-tyrosine  (cytoplasm)

4223. KLMA_20308_cycle_accumulation
   KLMA_20308_misf → KLMA_20308_misf2  (endoplasmic reticulum)

4224. KLMA_20308 Mature
   KLMA_20308[Golgi] → KLMA 20308 mature[Golgi]  (Golgi)

4225. KLMA_20308_mature_GLER3_final demand
   KLMA_20308_mature → KLMA_20308_folding  (endoplasmic reticulum)

4226. KLMA 20319 M9 ERAD2B
   KLMA_20319_M9_misf → KLMA_20319_M9_misf_G1  (endoplasmic reticulum)

4227. KLMA 20319 M9 GPImisfoldII
   KLMA_20319_M9_misf_G3 → KLMA_20319_M9_misf_G4  (endoplasmic reticulum)

4228. KLMA 20319 M9 sec Cue1p Ubc6p Ubc7p Hrd1p Hrd3p Der1p complex
   KLMA_20319_M9_misf_G4 → KLMA_20319_M9_misf_G5  (endoplasmic reticulum)

4229. KLMA 20319 M9 ERADM2 sec Cue1p Ubc6p Ubc7p Doa10p complex
   KLMA_20319_M9_misf_G4 → KLMA_20319_M9_misf_G5  (endoplasmic reticulum)

4230. KLMA_20319_degradation_misfolding_c
   KLMA 20319 misfolding → KLMA 20319 subunit  (cytoplasm)

4231. r_KLMA_20319_subunit_degradation
   338 ATP + 338 H2O + KLMA 20319 subunit → 338 H+ + 338 ADP + 338 phosphate + 18 L-glycine + 26 L-serine + 8 L-glutamate + 4 L-glutamine + 11 L-aspartate + 15 L-alanine + 8 L-asparagine + 7 L-arginine + 14 L-threonine + 3 L-cysteine + 6 L-tryptophan + 3 L-methionine + 29 L-leucine + 18 L-valine + 18 L-isoleucine + 19 L-lysine + 8 L-proline + 10 L-histidine + 25 L-phenylalanine + 11 L-tyrosine  (cytoplasm)

4232. KLMA 20319 M9 cycle accumulation
   KLMA_20319_M9_misf → KLMA_20319_M9_misf2  (endoplasmic reticulum)

4233. KLMA 20319 M8 GLNG Golgi N linked glycosylation I sec Och1p complex
   GDP-alpha-D-mannose[Golgi] + KLMA 20319 M8[Golgi] → GDP[Golgi] + KLMA 20319 M8 GNG G1[Golgi]  (Golgi)

4234. KLMA 20319 M8 GLNG Golgi N linked glycosylation II sec MPOLI complex
   GDP-alpha-D-mannose[Golgi] + KLMA 20319 M8 GNG G1[Golgi] → GDP[Golgi] + KLMA 20319 M8 GNG G2[Golgi]  (Golgi)

4235. KLMA 20319 M8 GLNG Golgi N linked glycosylation III sec MPoLII complex
   7.8 GDP-alpha-D-mannose[Golgi] + KLMA 20319 M8 GNG G2[Golgi] → 7.8 GDP[Golgi] + KLMA 20319 M8 GNG G3[Golgi]  (Golgi)

4236. KLMA 20319 M8 GLNG Golgi N linked glycosylation II sec Mnn1p Mnn2p Mnn5p complex
   GDP-alpha-D-mannose[Golgi] + KLMA 20319 M8 GNG G3[Golgi] → GDP[Golgi] + KLMA 20319 M8 GNG G4[Golgi]  (Golgi)

4237. KLMA_20319_M8_GNG_G4 Mature
   KLMA 20319 M8 GNG G4[Golgi] → KLMA 20319 M8 GNG G4 mature[Golgi]  (Golgi)

4238. KLMA_20319_M8_GNG_G4_mature_GLER3_final demand
   KLMA_20319_mature → KLMA_20319_folding  (endoplasmic reticulum)

4239. KLMA_20323_ERAD2B
   KLMA_20323_misf → KLMA_20323_misf_G1  (endoplasmic reticulum)

4240. KLMA_20323_ER no real function3
   KLMA_20323_misf_G1 → KLMA_20323_misf_G2  (endoplasmic reticulum)

4241. KLMA_20323_ER no real function4
   KLMA_20323_misf_G2 → KLMA_20323_misf_G3  (endoplasmic reticulum)

4242. KLMA 20323 GPImisfoldII
   KLMA_20323_misf_G3 → KLMA_20323_misf_G4  (endoplasmic reticulum)

4243. KLMA_20323_Survaliancecplx formation of misfoled protein_Yos9p_Hrd3p_Hrd1p_Usa1p_Der1p
   KLMA_20323_misf_G4 → KLMA_20323_misf_G5  (endoplasmic reticulum)

4244. KLMA 20323 ERAD sec Dsk2p Rad23p Uba1p complex
   KLMA 20323 misf G6 → KLMA 20323 misfolding  (cytoplasm)

4245. KLMA_20323_degradation_misfolding_c
   KLMA 20323 misfolding → KLMA 20323 subunit  (cytoplasm)